Pathway: Microbial metabolism in diverse environments - Enterobacteriaceae endosymbiont of Plateumaris pusilla
KEGG pathway eep01120
Organism: Enterobacteriaceae endosymbiont of Plateumaris pusilla (Prokaryotes > Bacteria > Enterobacteria > unclassified Enterobacteriaceae)
Derived from the reference map by orthology, which does not show that the pathway is active here.
Class: Pathway map

Phosphate acetyltransferase-acetate kinase pathway, acetyl-CoA => acetate (module M00579, complete in this genome):
Step 1: Acetyl-CoA <=> Acetyl phosphate. Acetyl-CoA + Orthophosphate <=> CoA + Acetyl phosphate (R00230, EC 2.3.1.8). Catalysed by phosphate acetyltransferase: GJT83_00355.
Step 2: Acetyl phosphate <=> Acetate. ATP + Acetate <=> ADP + Acetyl phosphate (R00315, EC 2.7.2.1). Catalysed by acetate kinase: GJT83_00360.

Reductive pentose phosphate cycle (Calvin cycle) (module M00165, partly present):
Step 1: CO2 + D-Ribulose 1,5-bisphosphate <=> 3-Phospho-D-glycerate. Reaction R00024. No gene is listed for this step.
Step 2: 3-Phospho-D-glycerate <=> 3-Phospho-D-glyceroyl phosphate. ATP + 3-Phospho-D-glycerate <=> ADP + 3-Phospho-D-glyceroyl phosphate (R01512, EC 2.7.2.3). Catalysed by phosphoglycerate kinase: pgk (GJT83_00690).
Step 3: 3-Phospho-D-glyceroyl phosphate <=> D-Glyceraldehyde 3-phosphate. D-Glyceraldehyde 3-phosphate + Orthophosphate + NAD+ <=> 3-Phospho-D-glyceroyl phosphate + NADH + H+ (R01061, EC 1.2.1.12). Catalysed by glyceraldehyde 3-phosphate dehydrogenase (phosphorylating): gap (GJT83_00480).
Step 4: D-Glyceraldehyde 3-phosphate <=> Glycerone phosphate (R01015, EC 5.3.1.1). Catalysed by triosephosphate isomerase (TIM): GJT83_01040.
Step 5: D-Glyceraldehyde 3-phosphate + Glycerone phosphate <=> D-Fructose 1,6-bisphosphate. D-Fructose 1,6-bisphosphate <=> Glycerone phosphate + D-Glyceraldehyde 3-phosphate (R01068, EC 4.1.2.13). Catalysed by fructose-bisphosphate aldolase, class II: fbaA (GJT83_00685).
Step 6: D-Fructose 1,6-bisphosphate <=> D-Fructose 6-phosphate. Reaction R00762. No gene is listed for this step.
Step 7: D-Fructose 6-phosphate + D-Glyceraldehyde 3-phosphate <=> D-Erythrose 4-phosphate + D-Xylulose 5-phosphate (R01067, EC 2.2.1.1). Catalysed by transketolase: tkt (GJT83_00695).
Step 8: D-Erythrose 4-phosphate + Glycerone phosphate <=> Sedoheptulose 1,7-bisphosphate. Sedoheptulose 1,7-bisphosphate <=> Glycerone phosphate + D-Erythrose 4-phosphate (R01829, EC 4.1.2.13). Catalysed by fructose-bisphosphate aldolase, class II: fbaA.
Step 9: From the product of step 7: D-Erythrose 4-phosphate + D-Fructose 6-phosphate <=> Sedoheptulose 7-phosphate + D-Glyceraldehyde 3-phosphate. Reaction R08575. No gene is listed for this step.
Step 10: From the product of step 8: Sedoheptulose 1,7-bisphosphate <=> Sedoheptulose 7-phosphate. Reaction R01845. No gene is listed for this step.
Step 11: Sedoheptulose 7-phosphate + D-Glyceraldehyde 3-phosphate <=> D-Ribose 5-phosphate + D-Xylulose 5-phosphate (R01641, EC 2.2.1.1). Catalysed by transketolase: tkt.
Step 12: D-Ribose 5-phosphate <=> D-Ribulose 5-phosphate (R01056, EC 5.3.1.6). Catalysed by ribose 5-phosphate isomerase A: rpiA (GJT83_01065).
Step 13: From the product of step 11: D-Xylulose 5-phosphate <=> D-Ribulose 5-phosphate. D-Ribulose 5-phosphate <=> D-Xylulose 5-phosphate (R01529, EC 5.1.3.1). Catalysed by ribulose-phosphate 3-epimerase: rpe (GJT83_01840).
Step 14: D-Ribulose 5-phosphate <=> D-Ribulose 1,5-bisphosphate. Reaction R01523. No gene is listed for this step.

Pentose phosphate pathway (Pentose phosphate cycle) (module M00004, partly present):
Step 1: beta-D-Glucose 6-phosphate <=> D-Glucono-1,5-lactone 6-phosphate. Reaction R02736 or R10907. No gene is listed for this step.
Step 2: D-Glucono-1,5-lactone 6-phosphate <=> 6-Phospho-D-gluconate. Reaction R02035. No gene is listed for this step.
Step 3: 6-Phospho-D-gluconate <=> D-Ribulose 5-phosphate. Reaction R01528 or R10221. No gene is listed for this step.
Step 4: D-Ribulose 5-phosphate <=> D-Xylulose 5-phosphate. Reaction R01529 (rpe), as in step 13 of module M00165.
Step 5: From the product of step 3: D-Ribulose 5-phosphate <=> D-Ribose 5-phosphate. Reaction R01056 (rpiA), as in step 12 of module M00165.
Step 6: D-Ribose 5-phosphate + D-Xylulose 5-phosphate <=> Sedoheptulose 7-phosphate + D-Glyceraldehyde 3-phosphate. Reaction R01641 (tkt), as in step 11 of module M00165.
Step 7: Sedoheptulose 7-phosphate + D-Glyceraldehyde 3-phosphate <=> D-Erythrose 4-phosphate + D-Fructose 6-phosphate. Reaction R08575. No gene is listed for this step.
Step 8: D-Erythrose 4-phosphate + D-Xylulose 5-phosphate <=> D-Fructose 6-phosphate + D-Glyceraldehyde 3-phosphate. Reaction R01067 (tkt), as in step 7 of module M00165.
Step 9: D-Fructose 6-phosphate <=> alpha-D-Glucose 6-phosphate. alpha-D-Glucose 6-phosphate <=> D-Fructose 6-phosphate (R13199, EC 5.3.1.9). Catalysed by glucose-6-phosphate isomerase: GJT83_01640.
Step 10: alpha-D-Glucose 6-phosphate <=> beta-D-Glucose 6-phosphate (R02739, EC 5.3.1.9). Catalysed by glucose-6-phosphate isomerase: GJT83_01640.

Further reactions:
* Glycine <=> L-Serine. 5,10-Methylenetetrahydrofolate + Glycine + H2O <=> Tetrahydrofolate + L-Serine (R00945, EC 2.1.2.1). Catalysed by glycine hydroxymethyltransferase: GJT83_00245.
* 2-Phospho-D-glycerate <=> Phosphoenolpyruvate. 2-Phospho-D-glycerate <=> Phosphoenolpyruvate + H2O (R00658, EC 4.2.1.11). Catalysed by enolase 1/2/3: GJT83_02380.
* 10-Formyltetrahydrofolate <=> 5,10-Methenyltetrahydrofolate. 5,10-Methenyltetrahydrofolate + H2O <=> 10-Formyltetrahydrofolate + H+ (R01655, EC 3.5.4.9). Catalysed by methylenetetrahydrofolate dehydrogenase (NADP+) / methenyltetrahydrofolate cyclohydrolase: folD (GJT83_00070).
* 5,10-Methenyltetrahydrofolate <=> 5,10-Methylenetetrahydrofolate. 5,10-Methylenetetrahydrofolate + NADP+ <=> 5,10-Methenyltetrahydrofolate + NADPH (R01220, EC 1.5.1.5). Catalysed by methylenetetrahydrofolate dehydrogenase (NADP+) / methenyltetrahydrofolate cyclohydrolase: folD.
* 5,10-Methylenetetrahydrofolate <=> 5-Methyltetrahydrofolate. 5-Methyltetrahydrofolate + NAD+ <=> 5,10-Methylenetetrahydrofolate + NADH + H+ (R07168, EC 1.5.1.54). Catalysed by methylenetetrahydrofolate reductase (NADH): metF (GJT83_01855).
* L-Aspartate <=> 4-Phospho-L-aspartate. ATP + L-Aspartate <=> ADP + 4-Phospho-L-aspartate (R00480, EC 2.7.2.4). Catalysed by bifunctional aspartokinase / homoserine dehydrogenase 1: thrA (GJT83_02040).
* 4-Phospho-L-aspartate <=> L-Aspartate 4-semialdehyde. L-Aspartate 4-semialdehyde + Orthophosphate + NADP+ <=> 4-Phospho-L-aspartate + NADPH + H+ (R02291, EC 1.2.1.11). Catalysed by aspartate-semialdehyde dehydrogenase: asd (GJT83_01785).
* D-Fructose 6-phosphate <=> D-Fructose 1,6-bisphosphate. ATP + D-Fructose 6-phosphate <=> ADP + D-Fructose 1,6-bisphosphate (R00756, EC 2.7.1.11). Catalysed by 6-phosphofructokinase 1: pfkA (GJT83_00315).
* Pyruvate <=> Phosphoenolpyruvate. ATP + Pyruvate <=> ADP + Phosphoenolpyruvate (R00200, EC 2.7.1.40). Catalysed by pyruvate kinase: pykF (GJT83_01905).
* Pyruvate <=> Acetyl-CoA. Pyruvate + CoA + NAD+ <=> Acetyl-CoA + CO2 + NADH + H+ (R00209, EC 1.2.1.104). Catalysed by pyruvate dehydrogenase E1 component: aceE (GJT83_01120); dihydrolipoyl dehydrogenase: lpdA (GJT83_01130); pyruvate dehydrogenase E2 component (dihydrolipoyllysine-residue acetyltransferase): GJT83_01125.
* 2-Oxoglutarate <=> Succinyl-CoA. 2-Oxoglutarate + CoA + NAD+ <=> Succinyl-CoA + CO2 + NADH + H+ (R08549, EC 1.2.1.105). Catalysed by 2-oxoglutarate dehydrogenase E1 component: GJT83_01090; dihydrolipoyl dehydrogenase: lpdA; 2-oxoglutarate dehydrogenase E2 component (dihydrolipoamide succinyltransferase): sucB (GJT83_01095).
* L-Glutamate <=> L-Glutamyl-tRNA(Glu). tRNA(Glu) + L-Glutamate + ATP <=> L-Glutamyl-tRNA(Glu) + Diphosphate + AMP (R05578, EC 6.1.1.17). Catalysed by glutamyl-tRNA synthetase: gltX (GJT83_00095).
* D-Ribose 5-phosphate <=> 5-Phospho-alpha-D-ribose 1-diphosphate. ATP + D-Ribose 5-phosphate <=> AMP + 5-Phospho-alpha-D-ribose 1-diphosphate (R01049, EC 2.7.6.1). Catalysed by ribose-phosphate pyrophosphokinase: prs (GJT83_00535).
* L-Serine <=> 5,10-Methylenetetrahydromethanopterin. L-Serine + 5,6,7,8-Tetrahydromethanopterin <=> 5,10-Methylenetetrahydromethanopterin + Glycine + H2O (R09099, EC 2.1.2.1). Catalysed by glycine hydroxymethyltransferase: GJT83_00245.
* 2-Phospho-D-glycerate <=> 3-Phospho-D-glycerate (R01518, EC 5.4.2.11). Catalysed by 2,3-bisphosphoglycerate-dependent phosphoglycerate mutase: gpmA (GJT83_00350).
* alpha-D-Glucose 6-phosphate <=> beta-D-Fructose 6-phosphate (R02740, EC 5.3.1.9). Catalysed by glucose-6-phosphate isomerase: GJT83_01640.
* L-Aspartate 4-semialdehyde <=> (2S,4S)-4-Hydroxy-2,3,4,5-tetrahydrodipicolinate. L-Aspartate 4-semialdehyde + Pyruvate <=> (2S,4S)-4-Hydroxy-2,3,4,5-tetrahydrodipicolinate + H2O (R10147, EC 4.3.3.7). Catalysed by 4-hydroxy-tetrahydrodipicolinate synthase: dapA (GJT83_00295).
* O-Succinyl-L-homoserine + Hydrogen sulfide <=> L-Homocysteine + Succinate (R01288, EC 2.5.1.48). Catalysed by cystathionine gamma-synthase: metB (GJT83_00080).
* D-Fructose 1-phosphate <=> Glycerone phosphate. D-Fructose 1-phosphate <=> Glycerone phosphate + D-Glyceraldehyde (R02568, EC 4.1.2.13). Catalysed by fructose-bisphosphate aldolase, class II: fbaA.
* L-Homoserine <=> O-Phospho-L-homoserine. ATP + L-Homoserine <=> ADP + O-Phospho-L-homoserine (R01771, EC 2.7.1.39). Catalysed by homoserine kinase: thrB (GJT83_02035).
* O-Phospho-L-homoserine <=> L-Threonine. O-Phospho-L-homoserine + H2O <=> L-Threonine + Orthophosphate (R01466, EC 4.2.3.1). Catalysed by threonine synthase: thrC (GJT83_02030).
* L-Homoserine <=> L-Aspartate 4-semialdehyde. L-Homoserine + NAD+ <=> L-Aspartate 4-semialdehyde + NADH + H+ (R01773, EC 1.1.1.3). Catalysed by bifunctional aspartokinase / homoserine dehydrogenase 1: thrA.
* L-Homoserine <=> L-Aspartate 4-semialdehyde. L-Homoserine + NADP+ <=> L-Aspartate 4-semialdehyde + NADPH + H+ (R01775, EC 1.1.1.3). Catalysed by bifunctional aspartokinase / homoserine dehydrogenase 1: thrA.
* L-Homoserine <=> O-Succinyl-L-homoserine. Succinyl-CoA + L-Homoserine <=> CoA + O-Succinyl-L-homoserine (R01777, EC 2.3.1.46). Catalysed by homoserine O-succinyltransferase/O-acetyltransferase: metA (GJT83_01175).
* N-Succinyl-LL-2,6-diaminoheptanedioate <=> LL-2,6-Diaminoheptanedioate. N-Succinyl-LL-2,6-diaminoheptanedioate + H2O <=> Succinate + LL-2,6-Diaminoheptanedioate (R02734, EC 3.5.1.18). Catalysed by succinyl-diaminopimelate desuccinylase: dapE (GJT83_01135).
* LL-2,6-Diaminoheptanedioate <=> meso-2,6-Diaminoheptanedioate (R02735, EC 5.1.1.7). Catalysed by diaminopimelate epimerase: dapF (GJT83_01070).
* meso-2,6-Diaminoheptanedioate <=> L-Lysine. meso-2,6-Diaminoheptanedioate <=> L-Lysine + CO2 (R00451, EC 4.1.1.20). Catalysed by diaminopimelate decarboxylase: lysA (GJT83_02250).
* O-Phospho-L-serine <=> 3-Phosphonooxypyruvate. O-Phospho-L-serine + 2-Oxoglutarate <=> 3-Phosphonooxypyruvate + L-Glutamate (R04173, EC 2.6.1.52). Catalysed by phosphoserine aminotransferase: serC (GJT83_01575).
* 2,3,4,5-Tetrahydrodipicolinate <=> (2S,4S)-4-Hydroxy-2,3,4,5-tetrahydrodipicolinate. 2,3,4,5-Tetrahydrodipicolinate + NAD+ + H2O <=> (2S,4S)-4-Hydroxy-2,3,4,5-tetrahydrodipicolinate + NADH + H+ (R04198, EC 1.17.1.8). Catalysed by 4-hydroxy-tetrahydrodipicolinate reductase: dapB (GJT83_00325).
* 2,3,4,5-Tetrahydrodipicolinate <=> (2S,4S)-4-Hydroxy-2,3,4,5-tetrahydrodipicolinate. 2,3,4,5-Tetrahydrodipicolinate + NADP+ + H2O <=> (2S,4S)-4-Hydroxy-2,3,4,5-tetrahydrodipicolinate + NADPH + H+ (R04199, EC 1.17.1.8). Catalysed by 4-hydroxy-tetrahydrodipicolinate reductase: dapB.
* 2,3,4,5-Tetrahydrodipicolinate <=> N-Succinyl-2-L-amino-6-oxoheptanedioate. Succinyl-CoA + 2,3,4,5-Tetrahydrodipicolinate + H2O <=> CoA + N-Succinyl-2-L-amino-6-oxoheptanedioate (R04365, EC 2.3.1.117). Catalysed by 2,3,4,5-tetrahydropyridine-2,6-dicarboxylate N-succinyltransferase: dapD (GJT83_00200).

Modules complete in this genome:
* Phosphate acetyltransferase-acetate kinase pathway, acetyl-CoA => acetate (M00579)
